One subsystem of Saccharomyces cerevisiae-O-971.673428820528 (SandraCastilloPriego/CarveFungi), a genome-scale metabolic model of Saccharomyces cerevisiae: 10 reactions and 6 genes.
The model file names no subsystems; reactions are grouped by the subsystem or pathway that their identifiers have in BiGG, VMH, KEGG or MetaCyc, so a group may be only a fragment of its pathway.

1. chorismate:L-glutamine aminotransferase (2.6.1.85)
   chorismate(2-) + L-glutamine zwitterion -> 4-amino-4-deoxychorismate(1-) + L-glutamate  (cytosol)
   Genes: NP_014431.1

2. 4-amino-4-deoxychorismate pyruvate-lyase (4.1.3.38)
   4-amino-4-deoxychorismate(1-) -> 4-aminobenzoate + H+ + pyruvate  (cytosol)
   Genes: NP_014016.1

3. 6-(hydroxymethyl)-7.8-dihydropterin:4-aminobenzoate 2-amino-4-hydroxydihydropteridine-6-methenyltransferase (2.5.1.15)
   2-amino-6-(hydroxymethyl)-7,8-dihydropteridin-4-one + 4-aminobenzoate -> 7,8-dihydropteroate + H2O  (cytosol)

4. 7.8-dihydropteroate:L-glutamate ligase (ADP-forming) (6.3.2.12|6.3.2.17)
   ATP(4-) + 7,8-dihydropteroate + L-glutamate -> ADP(3-) + dihydrofolate(2-) + H+ + phosphate  (cytosol)
   Genes: NP_013831.1 or NP_012790.1 or NP_014884.1

5. (7.8-dihydropterin-6-yl)methyl diphosphate:4-aminobenzoate 2-amino-4-hydroxy-7.8-dihydropteridine-6-methenyltransferase (2.5.1.15)
   (7,8-dihydropterin-6-yl)methyl diphosphate(3-) + 4-aminobenzoate -> 7,8-dihydropteroate + diphosphate(3-)  (cytosol)

6. Tetrahydrofolate:L-glutamate gamma-ligase (ADP-forming) (6.3.2.17)
   ATP(4-) + L-glutamate + tetrahydropteroyl di-L-glutamate -> ADP(3-) + H+ + phosphate + tetrahydropteroyltri-L-glutamate(4-)  (cytosol)
   Genes: NP_014884.1

7. Tetrahydrofolate:L-glutamate gamma-ligase (ADP-forming) (6.3.2.17)
   ATP(4-) + L-glutamate + (6S)-5,6,7,8-tetrahydrofolate -> ADP(3-) + H+ + phosphate + tetrahydropteroyl di-L-glutamate  (cytosol)
   Genes: NP_014884.1

8. 7,8-dihydroneopterin-3'-triphosphate phosphohydrolase (alkaline optimum) (3.6.1.-), EC 3.1.3.1, 3.1.3.54, 3.1.7.6
   7,8-dihydroneopterin 3'-triphosphate(4-) + 3 H2O -> 7,8-dihydroneopterin + 3 phosphate + 2 H+  (cytosol)
   Genes: NP_010769.3

9. 7,8-dihydroneopterin glycolaldehyde-lyase [6-(hydroxymethyl)-7,8-dihydropterin-forming] (4.1.2.25)
   7,8-dihydroneopterin -> 2-amino-6-(hydroxymethyl)-7,8-dihydropteridin-4-one + glycolaldehyde  (cytosol)

10. ATP:6-hydroxymethyl-7.8-dihydropterin 6'-diphosphotransferase (2.7.6.3)
   2-amino-6-(hydroxymethyl)-7,8-dihydropteridin-4-one + ATP(4-) -> (7,8-dihydropterin-6-yl)methyl diphosphate(3-) + AMP(2-) + H+  (cytosol)

Subsystem: Folate biosynthesis